2-Oxocarboxylic acid metabolism - Rhizobium brockwellii
KEGG pathway rbw01210
Organism: Rhizobium brockwellii (Prokaryotes > Bacteria > Alphaproteobacteria > Rhizobium)
Projected from a reference pathway through KEGG orthologs, so not all of it need apply to this organism.
Class: Pathway map

[Valine/isoleucine biosynthesis, pyruvate => valine / 2-oxobutanoate => isoleucine (module M00019, complete in this genome)]
1. Pyruvate => (S)-2-Acetolactate. (S)-2-Acetolactate + CO2 <=> 2 Pyruvate (R00226, EC 2.2.1.6). Catalysed by acetolactate synthase I/II/III large subunit: ilvB (RLCC275e_10080), RLCC275e_14095, RLCC275e_14570, RLCC275e_24605; acetolactate synthase I/III small subunit: ilvN (RLCC275e_14090).
2. (S)-2-Acetolactate <=> 3-Hydroxy-3-methyl-2-oxobutanoic acid (R05071, EC 1.1.1.86). Catalysed by ketol-acid reductoisomerase: ilvC (RLCC275e_13885).
3. 3-Hydroxy-3-methyl-2-oxobutanoic acid => (R)-2,3-Dihydroxy-3-methylbutanoate. (R)-2,3-Dihydroxy-3-methylbutanoate + NADP+ <=> 3-Hydroxy-3-methyl-2-oxobutanoic acid + NADPH + H+ (R04440, EC 1.1.1.86). Catalysed by ketol-acid reductoisomerase: ilvC.
  Alternative to steps 2-3: (S)-2-Acetolactate => (R)-2,3-Dihydroxy-3-methylbutanoate. (R)-2,3-Dihydroxy-3-methylbutanoate + NADP+ <=> (S)-2-Acetolactate + NADPH + H+ (R04439, EC 1.1.1.86). Catalysed by ketol-acid reductoisomerase: ilvC.
4. (R)-2,3-Dihydroxy-3-methylbutanoate => 3-Methyl-2-oxobutanoic acid. (R)-2,3-Dihydroxy-3-methylbutanoate <=> 3-Methyl-2-oxobutanoic acid + H2O (R04441, EC 4.2.1.9). Catalysed by dihydroxy-acid dehydratase: ilvD (RLCC275e_07490).
5. 3-Methyl-2-oxobutanoic acid <=> L-Valine. L-Valine + 2-Oxoglutarate <=> 3-Methyl-2-oxobutanoic acid + L-Glutamate (R01214, EC 2.6.1.42). Catalysed by branched-chain amino acid aminotransferase: RLCC275e_04855, RLCC275e_13855.
6. New starting compound: 2-Oxobutanoate => (S)-2-Aceto-2-hydroxybutanoate. Pyruvate + 2-Oxobutanoate <=> (S)-2-Aceto-2-hydroxybutanoate + CO2 (R08648, EC 2.2.1.6). Catalysed by acetolactate synthase I/II/III large subunit: ilvB, RLCC275e_14095, RLCC275e_14570, RLCC275e_24605; acetolactate synthase I/III small subunit: ilvN.
7. (S)-2-Aceto-2-hydroxybutanoate <=> (R)-3-Hydroxy-3-methyl-2-oxopentanoate (R05069, EC 1.1.1.86). Catalysed by ketol-acid reductoisomerase: ilvC.
8. (R)-3-Hydroxy-3-methyl-2-oxopentanoate => (R)-2,3-Dihydroxy-3-methylpentanoate. (R)-2,3-Dihydroxy-3-methylpentanoate + NADP+ <=> (R)-3-Hydroxy-3-methyl-2-oxopentanoate + NADPH + H+ (R05068, EC 1.1.1.86). Catalysed by ketol-acid reductoisomerase: ilvC.
9. (R)-2,3-Dihydroxy-3-methylpentanoate => (S)-3-Methyl-2-oxopentanoic acid. (R)-2,3-Dihydroxy-3-methylpentanoate <=> (S)-3-Methyl-2-oxopentanoic acid + H2O (R05070, EC 4.2.1.9). Catalysed by dihydroxy-acid dehydratase: ilvD.
10. (S)-3-Methyl-2-oxopentanoic acid <=> L-Isoleucine. L-Isoleucine + 2-Oxoglutarate <=> (S)-3-Methyl-2-oxopentanoic acid + L-Glutamate (R02199, EC 2.6.1.42). Catalysed by branched-chain amino acid aminotransferase: RLCC275e_04855, RLCC275e_13855.

[Citrate cycle, first carbon oxidation, oxaloacetate => 2-oxoglutarate (module M00010, complete in this genome)]
1. Oxaloacetate + Acetyl-CoA => Citrate. Citrate + CoA <=> Acetyl-CoA + H2O + Oxaloacetate (R00351, EC 2.3.3.1). Catalysed by citrate synthase: gltA (RLCC275e_09170), RLCC275e_10385, RLCC275e_10390.
2. Citrate => Isocitrate. Citrate <=> cis-Aconitate + H2O (R01325, EC 4.2.1.3). Catalysed by aconitate hydratase: acnA (RLCC275e_20880). Then: Isocitrate <=> cis-Aconitate + H2O (R01900, EC 4.2.1.3). Catalysed by aconitate hydratase: acnA. Alternatively: Citrate <=> Isocitrate (R01324, EC 4.2.1.3). Catalysed by aconitate hydratase: acnA.
3. Isocitrate => 2-Oxoglutarate. Isocitrate + NADP+ <=> Oxalosuccinate + NADPH + H+ (R01899, EC 1.1.1.42). Catalysed by isocitrate dehydrogenase: RLCC275e_11090, RLCC275e_33320. Then: Oxalosuccinate <=> 2-Oxoglutarate + CO2 (R00268, EC 1.1.1.42). Catalysed by isocitrate dehydrogenase: RLCC275e_11090, RLCC275e_33320. Alternatively: Isocitrate + NADP+ <=> 2-Oxoglutarate + CO2 + NADPH + H+ (R00267, EC 1.1.1.42). Catalysed by isocitrate dehydrogenase: RLCC275e_11090, RLCC275e_33320.

[Ornithine biosynthesis, glutamate => ornithine (module M00028, complete in this genome)]
1. L-Glutamate => N-Acetyl-L-glutamate. Acetyl-CoA + L-Glutamate <=> CoA + N-Acetyl-L-glutamate (R00259, EC 2.3.1.1). Catalysed by glutamate N-acetyltransferase / amino-acid N-acetyltransferase: argJ (RLCC275e_19645).
2. N-Acetyl-L-glutamate => N-Acetyl-L-glutamate 5-phosphate. ATP + N-Acetyl-L-glutamate <=> ADP + N-Acetyl-L-glutamate 5-phosphate (R02649, EC 2.7.2.8). Catalysed by acetylglutamate kinase: argB (RLCC275e_00370).
3. N-Acetyl-L-glutamate 5-phosphate => N-Acetyl-L-glutamate 5-semialdehyde. N-Acetyl-L-glutamate 5-semialdehyde + Orthophosphate + NADP+ <=> N-Acetyl-L-glutamate 5-phosphate + NADPH + H+ (R03443, EC 1.2.1.38). Catalysed by N-acetyl-gamma-glutamyl-phosphate reductase: argC (RLCC275e_06665).
4. N-Acetyl-L-glutamate 5-semialdehyde => N-Acetylornithine. N-Acetylornithine + 2-Oxoglutarate <=> N-Acetyl-L-glutamate 5-semialdehyde + L-Glutamate (R02283, EC 2.6.1.11). Catalysed by acetylornithine/N-succinyldiaminopimelate aminotransferase: RLCC275e_00840.
5. N-Acetylornithine => L-Ornithine. N-Acetylornithine + H2O <=> Acetate + L-Ornithine (R00669, EC 3.5.1.16). Catalysed by acetylornithine deacetylase: argE (RLCC275e_27665). Alternatively: N-Acetylornithine + L-Glutamate <=> L-Ornithine + N-Acetyl-L-glutamate (R02282, EC 2.3.1.35). Catalysed by glutamate N-acetyltransferase / amino-acid N-acetyltransferase: argJ.

[Leucine biosynthesis, 2-oxoisovalerate => 2-oxoisocaproate (module M00432, complete in this genome)]
1. 3-Methyl-2-oxobutanoic acid + Acetyl-CoA => alpha-Isopropylmalate. alpha-Isopropylmalate + CoA <=> Acetyl-CoA + 3-Methyl-2-oxobutanoic acid + H2O (R01213, EC 2.3.3.13). Catalysed by 2-isopropylmalate synthase: RLCC275e_05965, leuA (RLCC275e_15880).
2. alpha-Isopropylmalate => (2R,3S)-3-Isopropylmalate. alpha-Isopropylmalate <=> 2-Isopropylmaleate + H2O (R03968, EC 4.2.1.33). Catalysed by 3-isopropylmalate/(R)-2-methylmalate dehydratase large subunit: leuC (RLCC275e_20990); 3-isopropylmalate/(R)-2-methylmalate dehydratase small subunit: leuD (RLCC275e_21690). Then: (2R,3S)-3-Isopropylmalate <=> 2-Isopropylmaleate + H2O (R04001, EC 4.2.1.33). Catalysed by 3-isopropylmalate/(R)-2-methylmalate dehydratase large subunit: leuC; 3-isopropylmalate/(R)-2-methylmalate dehydratase small subunit: leuD.
3. (2R,3S)-3-Isopropylmalate => 4-Methyl-2-oxopentanoate. (2R,3S)-3-Isopropylmalate + NAD+ <=> (2S)-2-Isopropyl-3-oxosuccinate + NADH + H+ (R04426, EC 1.1.1.85). Catalysed by 3-isopropylmalate dehydrogenase: leuB (RLCC275e_21700). Then: 4-Methyl-2-oxopentanoate + CO2 <=> (2S)-2-Isopropyl-3-oxosuccinate (R01652). Non-enzymatic.

[Isoleucine biosynthesis, pyruvate => 2-oxobutanoate (module M00535, partly present)]
1. Pyruvate => (R)-2-Methylmalate. Reaction R07399. No gene is listed for this step.
2. (R)-2-Methylmalate => 2-Methylmaleate. (R)-2-Methylmalate <=> 2-Methylmaleate + H2O (R03896, EC 4.2.1.35). Catalysed by 3-isopropylmalate/(R)-2-methylmalate dehydratase large subunit: leuC; 3-isopropylmalate/(R)-2-methylmalate dehydratase small subunit: leuD.
3. 2-Methylmaleate => D-erythro-3-Methylmalate. 2-Methylmaleate + H2O <=> D-erythro-3-Methylmalate (R03898, EC 4.2.1.35). Catalysed by 3-isopropylmalate/(R)-2-methylmalate dehydratase large subunit: leuC; 3-isopropylmalate/(R)-2-methylmalate dehydratase small subunit: leuD.
4. D-erythro-3-Methylmalate => 2-Oxobutanoate. 2-Oxobutanoate + CO2 + NADH + H+ <=> D-erythro-3-Methylmalate + NAD+ (R00994, EC 1.1.1.85). Catalysed by 3-isopropylmalate dehydrogenase: leuB.

[Further reactions]
  L-Aspartate => 4-Phospho-L-aspartate. ATP + L-Aspartate <=> ADP + 4-Phospho-L-aspartate (R00480, EC 2.7.2.4). Catalysed by aspartate kinase: RLCC275e_19590.
  4-Phospho-L-aspartate => L-Aspartate 4-semialdehyde. L-Aspartate 4-semialdehyde + Orthophosphate + NADP+ <=> 4-Phospho-L-aspartate + NADPH + H+ (R02291, EC 1.2.1.11). Catalysed by aspartate-semialdehyde dehydrogenase: RLCC275e_21740.
  Links 2-Oxoglutarate + L-Phenylalanine and L-Glutamate + Phenylpyruvate. L-Phenylalanine + 2-Oxoglutarate <=> Phenylpyruvate + L-Glutamate (R00694, EC 2.6.1.1). Catalysed by aspartate aminotransferase: RLCC275e_15530, RLCC275e_25295, RLCC275e_32800.
  Links 2-Oxoglutarate + L-Tyrosine and L-Glutamate + 3-(4-Hydroxyphenyl)pyruvate. L-Tyrosine + 2-Oxoglutarate <=> 3-(4-Hydroxyphenyl)pyruvate + L-Glutamate (R00734, EC 2.6.1.1). Catalysed by aspartate aminotransferase: RLCC275e_15530, RLCC275e_25295, RLCC275e_32800.
  2-Oxoglutarate => Succinyl-CoA. 2-Oxoglutarate + CoA + NAD+ <=> Succinyl-CoA + CO2 + NADH + H+ (R08549, EC 1.2.1.105). Catalysed by 2-oxoglutarate dehydrogenase E1 component: RLCC275e_20375; dihydrolipoyl dehydrogenase: lpdA (RLCC275e_09230), RLCC275e_20345, lpdA (RLCC275e_32230); 2-oxoglutarate dehydrogenase E2 component (dihydrolipoamide succinyltransferase): odhB (RLCC275e_20365).
  2-Oxoadipate => Glutaryl-CoA. 2-Oxoadipate + CoA + NAD+ <=> Glutaryl-CoA + CO2 + NADH + H+ (R01933, EC 1.2.1.-). Catalysed by dihydrolipoyl dehydrogenase: lpdA, RLCC275e_20345; 2-oxoglutarate dehydrogenase E2 component (dihydrolipoamide succinyltransferase): odhB.
  Pyruvate => Acetyl-CoA. Pyruvate + CoA + NAD+ <=> Acetyl-CoA + CO2 + NADH + H+ (R00209, EC 1.2.1.104). Catalysed by pyruvate dehydrogenase E1 component subunit alpha: pdhA (RLCC275e_09205); pyruvate dehydrogenase E1 component subunit beta: RLCC275e_09210; dihydrolipoyl dehydrogenase: lpdA, RLCC275e_20345; pyruvate dehydrogenase E2 component (dihydrolipoyllysine-residue acetyltransferase): RLCC275e_09215.
  3-Methyl-2-oxobutanoic acid => 2-Methylpropanoyl-CoA. 3-Methyl-2-oxobutanoic acid + CoA + NAD+ <=> 2-Methylpropanoyl-CoA + CO2 + NADH + H+ (R01210, EC 1.2.1.25). Catalysed by 2-oxoisovalerate dehydrogenase E1 component subunit alpha: RLCC275e_32215; 2-oxoisovalerate dehydrogenase E1 component subunit beta: RLCC275e_32220; dihydrolipoyl dehydrogenase: lpdA, RLCC275e_20345; 2-oxoisovalerate dehydrogenase E2 component (dihydrolipoyl transacylase): RLCC275e_32225.
  2-Oxobutanoate <=> (S)-2-Aminobutanoate. (S)-2-Aminobutanoate + 2-Oxoglutarate <=> 2-Oxobutanoate + L-Glutamate (R10991, EC 2.6.1.42). Catalysed by branched-chain amino acid aminotransferase: RLCC275e_04855, RLCC275e_13855.
  (S)-3-Methyl-2-oxopentanoic acid => (S)-2-Methylbutanoyl-CoA. (S)-3-Methyl-2-oxopentanoic acid + CoA + NAD+ <=> (S)-2-Methylbutanoyl-CoA + CO2 + NADH + H+ (R03171, EC 1.2.1.25). Catalysed by 2-oxoisovalerate dehydrogenase E1 component subunit alpha: RLCC275e_32215; 2-oxoisovalerate dehydrogenase E1 component subunit beta: RLCC275e_32220; dihydrolipoyl dehydrogenase: lpdA, RLCC275e_20345; 2-oxoisovalerate dehydrogenase E2 component (dihydrolipoyl transacylase): RLCC275e_32225.
  Oxaloacetate <=> L-Aspartate. L-Aspartate + 2-Oxoglutarate <=> Oxaloacetate + L-Glutamate (R00355, EC 2.6.1.1). Catalysed by aspartate aminotransferase: RLCC275e_15530, RLCC275e_25295, RLCC275e_32800.
  alpha-Isopropylmalate => (2R,3S)-3-Isopropylmalate. (2R,3S)-3-Isopropylmalate <=> alpha-Isopropylmalate (R10170, EC 4.2.1.33). Catalysed by 3-isopropylmalate/(R)-2-methylmalate dehydratase large subunit: leuC; 3-isopropylmalate/(R)-2-methylmalate dehydratase small subunit: leuD.
  (2R,3S)-3-Isopropylmalate => 4-Methyl-2-oxopentanoate. (2R,3S)-3-Isopropylmalate + NAD+ <=> 4-Methyl-2-oxopentanoate + CO2 + NADH + H+ (R10052, EC 1.1.1.85). Catalysed by 3-isopropylmalate dehydrogenase: leuB.
  4-Methyl-2-oxopentanoate <=> L-Leucine. L-Leucine + 2-Oxoglutarate <=> 4-Methyl-2-oxopentanoate + L-Glutamate (R01090, EC 2.6.1.42). Catalysed by branched-chain amino acid aminotransferase: RLCC275e_04855, RLCC275e_13855.
  4-Methyl-2-oxopentanoate => 3-Methylbutanoyl-CoA. 4-Methyl-2-oxopentanoate + CoA + NAD+ <=> 3-Methylbutanoyl-CoA + CO2 + NADH + H+ (R01651, EC 1.2.1.25). Catalysed by 2-oxoisovalerate dehydrogenase E1 component subunit alpha: RLCC275e_32215; 2-oxoisovalerate dehydrogenase E1 component subunit beta: RLCC275e_32220; dihydrolipoyl dehydrogenase: lpdA, RLCC275e_20345; 2-oxoisovalerate dehydrogenase E2 component (dihydrolipoyl transacylase): RLCC275e_32225.
  2-(2'-Methylthio)ethylmalic acid <=> 3-(2'-Methylthio)ethylmalic acid (R08620, EC 4.2.1.170). Catalysed by 3-isopropylmalate/(R)-2-methylmalate dehydratase large subunit: leuC.
  Links 2-Oxo-5-methylthiopentanoic acid and Homomethionine. 2-Oxo-5-methylthiopentanoic acid + L-Amino acid <=> Homomethionine + 2-Oxo acid (R08622, EC 2.6.1.-). Catalysed by branched-chain amino acid aminotransferase: RLCC275e_04855, RLCC275e_13855.
  2-(3'-Methylthio)propylmalic acid <=> 3-(3'-Methylthio)propylmalic acid (R08624, EC 4.2.1.170). Catalysed by 3-isopropylmalate/(R)-2-methylmalate dehydratase large subunit: leuC.
  Links 2-Oxo-6-methylthiohexanoic acid and Dihomomethionine. 2-Oxo-6-methylthiohexanoic acid + L-Amino acid <=> Dihomomethionine + 2-Oxo acid (R08626, EC 2.6.1.-). Catalysed by branched-chain amino acid aminotransferase: RLCC275e_04855, RLCC275e_13855.
  2-(4'-Methylthio)butylmalic acid <=> 3-(4'-Methylthio)butylmalic acid (R08628, EC 4.2.1.170). Catalysed by 3-isopropylmalate/(R)-2-methylmalate dehydratase large subunit: leuC.
  2-(5'-Methylthio)pentylmalic acid <=> 3-(5'-Methylthio)pentylmalic acid (R08634, EC 4.2.1.170). Catalysed by 3-isopropylmalate/(R)-2-methylmalate dehydratase large subunit: leuC.
  2-(6'-Methylthio)hexylmalic acid <=> 3-(6'-Methylthio)hexylmalic acid (R08641, EC 4.2.1.170). Catalysed by 3-isopropylmalate/(R)-2-methylmalate dehydratase large subunit: leuC.
  2-(7'-Methylthio)heptylmalic acid <=> 3-(7'-Methylthio)heptylmalic acid (R08645, EC 4.2.1.170). Catalysed by 3-isopropylmalate/(R)-2-methylmalate dehydratase large subunit: leuC.

[Modules complete in this genome]
  Valine/isoleucine biosynthesis, pyruvate => valine / 2-oxobutanoate => isoleucine (M00019)
  Ornithine biosynthesis, glutamate => ornithine (M00028)
  Citrate cycle, first carbon oxidation, oxaloacetate => 2-oxoglutarate (M00010)
  Citrate cycle, second carbon oxidation, 2-oxoglutarate => oxaloacetate (M00011)
  Leucine biosynthesis, 2-oxoisovalerate => 2-oxoisocaproate (M00432)
  Pyruvate oxidation, pyruvate => acetyl-CoA (M00307)
